heme b biosynthesis II (oxygen-independent) in an organism or community that the file does not name
Subsystem of GCA_000026225.1 (dienerlab/2026_strain_course), a genome-scale metabolic model of an organism or community that the file does not name. It holds 4 reactions and 5 genes.

- Fe2+ + Protoporphyrin ⇌ 2 H+ + Heme in the cytosol. protoheme ferro-lyase (protoporphyrin-forming) (EC 4.98.1.1), encoded by CU928158_2_1804 or CU928158_2_478 or CU928158_2_682.
- 4 H+ + UroporphyrinogenIII → 4 CO2 + CoproporphyrinogenIII in the cytosol. Uroporphyrinogen-III carboxy-lyase (EC 4.1.1.37), encoded by CU928158_2_3559. KEGG R03197; MetaNetX MNXR105140.
- 2 S-Adenosyl-L-methionine + CoproporphyrinogenIII → 2 CO2 + 2 L-Methionine + ProtoporphyrinogenIX + 2 5'-Deoxyadenosine in the cytosol. coproporphyrinogen-III:S-adenosyl-L-methionine oxidoreductase(decarboxylating) (EC 1.3.98.3), encoded by CU928158_2_3431. KEGG R06895; MetaNetX MNXR96881.
- 4 H+ + UroporphyrinogenI → 4 CO2 + CoproporphyrinogenI in the cytosol. Uroporphyrinogen I carboxy-lyase (EC 4.1.1.37), encoded by CU928158_2_3559. KEGG R04972; MetaNetX MNXR105141.